# Metabolic pathways - Silurus meridionalis (southern catfish) (part 11 of 14)
KEGG pathway smeo01100
Organism: Silurus meridionalis (southern catfish) (Eukaryotes > Animals > Fishes > Siluriformes)
Derived from the reference map by orthology, which does not show that the pathway is active here.

[Further reactions]
* Sphinganine <=> Sphinganine 1-phosphate. Sphinganine 1-phosphate + H2O <=> Sphinganine + Orthophosphate (R06520, EC 3.1.3.4). Catalysed by phospholipid phosphatase: ppap2d, plpp3, 124386948, plpp1a, plpp1b, plpp2a; sphingosine-1-phosphate phosphatase 1: sgpp1a (124376660), sgpp1b (124398703); sphingosine-1-phosphate phosphotase 2: sgpp2 (124394586).
* Phytosphingosine <=> Phytoceramide. Phytoceramide + H2O <=> Fatty acid + Phytosphingosine (R06528, EC 3.5.1.23). Catalysed by acid ceramidase: asah1b, asah1a; neutral ceramidase: asah2.
* N-Acylsphingosine <=> Ceramide 1-phosphate. ATP + N-Acylsphingosine <=> ADP + Ceramide 1-phosphate (R01495, EC 2.7.1.138). Catalysed by ceramide kinase: zgc:158263 (124398952), cerk (124401244).
* N-Acylsphingosine <=> Sphingosine. Acyl-CoA + Sphingosine <=> CoA + N-Acylsphingosine (R01496, EC 2.3.1.291, 2.3.1.297, 2.3.1.298, 2.3.1.299). Catalysed by sphingoid base N-stearoyltransferase: cers1; sphingoid base N-palmitoyltransferase: cers6, cers5; very-long-chain ceramide synthase: cers2a, 124384901, cers4a, cers4b; very-long-chain ceramide synthase / ultra-long-chain ceramide synthase: cers3a, cers3b.
* Sphingosine <=> Psychosine. UDP-alpha-D-galactose + Sphingosine <=> UDP + Psychosine (R01928, EC 2.4.1.47). Catalysed by ceramide galactosyltransferase: ugt8.
* Sphingosine <=> Sphingosine 1-phosphate. Sphingosine 1-phosphate + H2O <=> Sphingosine + Orthophosphate (R06521, EC 3.1.3.4). Catalysed by phospholipid phosphatase: ppap2d, plpp3, 124386948, plpp1a, plpp1b, plpp2a; sphingosine-1-phosphate phosphatase 1: sgpp1a, sgpp1b; sphingosine-1-phosphate phosphotase 2: sgpp2.
* Sphingosine <=> Psychosine. Psychosine + H2O <=> D-Galactose + Sphingosine (R13179, EC 3.2.1.46). Catalysed by galactosylceramidase: galca (124377408), galcb (124390533).
* N-Acylsphingosine <=> Glucosylceramide. Glucosylceramide + H2O <=> D-Glucose + N-Acylsphingosine (R01498, EC 3.2.1.45). Catalysed by glucosylceramidase: gba1 (124385198); non-lysosomal glucosylceramidase: gba2 (124387012).
* N-Acylsphingosine <=> Sphingomyelin. Sphingomyelin + H2O <=> N-Acylsphingosine + Choline phosphate (R02541, EC 3.1.4.12). Catalysed by sphingomyelin phosphodiesterase: smpd1 (124393174); sphingomyelin phosphodiesterase 2: smpd2b (124391109); sphingomyelin phosphodiesterase 3: smpd5 (124375652), smpd3 (124386230); sphingomyelin phosphodiesterase 4: smpd4 (124398046); ectonucleotide pyrophosphatase/phosphodiesterase family member 7: zgc:153896 (124376766), 124381858, enpp7.2 (124388845).
* N-Acylsphingosine <=> Galactosylceramide. Galactosylceramide + H2O <=> D-Galactose + N-Acylsphingosine (R03617, EC 3.2.1.46). Catalysed by galactosylceramidase: galca, galcb.
* Galactosylceramide <=> GM4. Galactosylceramide + N-Acetylneuraminate <=> GM4 + H2O (R04018, EC 3.2.1.18). Catalysed by sialidase-1: 124382044, 124382289; sialidase-2/3/4: 124396815, 124397744, 124397745, neu4 (124403412).
* Galactosylceramide <=> Sulfatide. Sulfatide + H2O <=> Galactosylceramide + Sulfate (R04856, EC 3.1.6.8). Catalysed by arylsulfatase A: arsa (124395390).
* N-Acylsphingosine <=> Ceramide 1-phosphate. Ceramide 1-phosphate + H2O <=> N-Acylsphingosine + Orthophosphate (R06522, EC 3.1.3.4). Catalysed by phospholipid phosphatase: ppap2d, plpp3, 124386948, plpp1a, plpp1b, plpp2a; sphingosine-1-phosphate phosphatase 1: sgpp1a, sgpp1b; sphingosine-1-phosphate phosphotase 2: sgpp2.
* N-Acylsphingosine <=> Sphingomyelin. N-Acylsphingosine + Phosphatidylcholine <=> Sphingomyelin + 1,2-Diacyl-sn-glycerol (R08969, EC 2.7.8.27). Catalysed by sphingomyelin synthase / ceramide phosphoethanolamine synthase / phosphatidylethanolamine phospholipase C: sgms2a (124376602), sgms1b (124388621), sgms1a (124390292), sgms2b (124399230).
* S-(Hydroxymethyl)glutathione <=> S-Formylglutathione. S-(Hydroxymethyl)glutathione + NAD+ <=> S-Formylglutathione + NADH + H+ (R06983, EC 1.1.1.284). Catalysed by S-(hydroxymethyl)glutathione dehydrogenase / alcohol dehydrogenase: 124385887, adh5, 124401236.
* S-Formylglutathione <=> Formate. S-Formylglutathione + H2O <=> Formate + Glutathione (R00527, EC 3.1.2.12). Catalysed by S-formylglutathione hydrolase: esd (124382795).
* (GlcNAc)2 (Man)5 (Asn)1 <=> (GlcNAc)3 (Man)5 (Asn)1. UDP-N-acetyl-D-glucosamine + G00012 <=> UDP + G00013 (R05983, EC 2.4.1.101). Catalysed by alpha-1,3-mannosyl-glycoprotein beta-1,2-N-acetylglucosaminyltransferase: mgat1b (124381968), mgat1a (124394720).
* (GalNAc)2 (GlcA)1 (S)2 <=> DWA-2. G12336 + H2O <=> DWA-2 + N-Acetylgalactosamine 4-sulfate (R07825, EC 3.2.1.35). Catalysed by hyaluronoglucosaminidase: hyal2a, hyal1, 124392619, 124392928, 124392929, si:dkey-72l14.3, hyal3, hyal2b.
* Molybdoenzyme molybdenum cofactor <=> Thio-molybdenum cofactor. Molybdoenzyme molybdenum cofactor + L-Cysteine + Reduced acceptor + H+ <=> Thio-molybdenum cofactor + L-Alanine + H2O + Acceptor (R11583, EC 2.8.1.9). Catalysed by molybdenum cofactor sulfurtransferase: mocos (124376037).
* Dopamine <=> 3,4-Dihydroxyphenylacetaldehyde. Dopamine + H2O + Oxygen <=> 3,4-Dihydroxyphenylacetaldehyde + Ammonia + Hydrogen peroxide (R04300, EC 1.4.3.21, 1.4.3.4). Catalysed by monoamine oxidase: maoa, si:ch211-127i16.2; primary-amine oxidase: aoc2.
* Dopamine <=> 3-Methoxytyramine. S-Adenosyl-L-methionine + Dopamine <=> S-Adenosyl-L-homocysteine + 3-Methoxytyramine (R04301, EC 2.1.1.6). Catalysed by catechol O-methyltransferase: tomt (124394970), comta (124400437).
* 3-Methoxytyramine <=> 3-Methoxy-4-hydroxyphenylacetaldehyde. 3-Methoxytyramine + H2O + Oxygen <=> 3-Methoxy-4-hydroxyphenylacetaldehyde + Hydrogen peroxide + Ammonia (R04890, EC 1.4.3.4). Catalysed by monoamine oxidase: maoa, si:ch211-127i16.2.
* 3-Methoxy-4-hydroxyphenylacetaldehyde <=> Homovanillate. 3-Methoxy-4-hydroxyphenylacetaldehyde + NAD+ + H2O <=> Homovanillate + NADH + H+ (R04888, EC 1.2.1.5). Catalysed by aldehyde dehydrogenase (NAD(P)+): aldh3b1.
* Homovanillate <=> 3,4-Dihydroxyphenylacetate. S-Adenosyl-L-methionine + 3,4-Dihydroxyphenylacetate <=> S-Adenosyl-L-homocysteine + Homovanillate (R03304, EC 2.1.1.6). Catalysed by catechol O-methyltransferase: tomt, comta.
* 3-Methoxy-4-hydroxyphenylacetaldehyde <=> Homovanillate. 3-Methoxy-4-hydroxyphenylacetaldehyde + NADP+ + H2O <=> Homovanillate + NADPH + H+ (R04889, EC 1.2.1.5). Catalysed by aldehyde dehydrogenase (NAD(P)+): aldh3b1.
* gamma-L-Glutamyl-L-cysteine <=> 5-Oxoproline + L-Cysteine (R02743, EC 4.3.2.9). Catalysed by gamma-glutamylcyclotransferase: ggcta (124375698), ggctb (124403746).
* 5-Oxoproline <=> L-Glutamate. ATP + 5-Oxoproline + 2 H2O <=> ADP + Orthophosphate + L-Glutamate (R00251, EC 3.5.2.9). Catalysed by 5-oxoprolinase (ATP-hydrolysing): oplah (124389311).
* Propanoate <=> Propanoyl-CoA. ATP + Propanoate + CoA <=> AMP + Diphosphate + Propanoyl-CoA (R00925, EC 6.2.1.1, 6.2.1.17). Catalysed by acetyl-CoA synthetase: acss1, acss2, acss2l; propionyl-CoA synthetase: acss3 (124401774).
* D-Tagatose 6-phosphate <=> D-Tagatose 1,6-bisphosphate. D-Tagatose 6-phosphate + ATP <=> D-Tagatose 1,6-bisphosphate + ADP (R03236, EC 2.7.1.11). Catalysed by 6-phosphofructokinase 1: pfkla, pfkpa, pfklb.
* D-Tagatose 6-phosphate <=> D-Tagatose 1,6-bisphosphate. CTP + D-Tagatose 6-phosphate <=> CDP + D-Tagatose 1,6-bisphosphate (R03237, EC 2.7.1.11). Catalysed by 6-phosphofructokinase 1: pfkla, pfkpa, pfklb.
* D-Tagatose 6-phosphate <=> D-Tagatose 1,6-bisphosphate. UTP + D-Tagatose 6-phosphate <=> UDP + D-Tagatose 1,6-bisphosphate (R03238, EC 2.7.1.11). Catalysed by 6-phosphofructokinase 1: pfkla, pfkpa, pfklb.
* D-Tagatose 6-phosphate <=> D-Tagatose 1,6-bisphosphate. ITP + D-Tagatose 6-phosphate <=> IDP + D-Tagatose 1,6-bisphosphate (R03239, EC 2.7.1.11). Catalysed by 6-phosphofructokinase 1: pfkla, pfkpa, pfklb.
* D-myo-Inositol 1,4,5-trisphosphate <=> 1D-myo-Inositol 1,4-bisphosphate. D-myo-Inositol 1,4,5-trisphosphate + H2O <=> 1D-myo-Inositol 1,4-bisphosphate + Orthophosphate (R03394, EC 3.1.3.56). Catalysed by inositol polyphosphate 5-phosphatase INPP5A: inpp5a, inpp5l; inositol polyphosphate 5-phosphatase INPP5J/K: inpp5jb, inpp5kb, inpp5ja, inpp5ka.
* myo-Inositol 4-phosphate <=> myo-Inositol. myo-Inositol 4-phosphate + H2O <=> myo-Inositol + Orthophosphate (R01186, EC 3.1.3.25). Catalysed by myo-inositol-1(or 4)-monophosphatase: impa2, impa1.
* D-myo-Inositol 1,4,5-trisphosphate <=> 1D-myo-Inositol 1,3,4,5-tetrakisphosphate. 1D-myo-Inositol 1,3,4,5-tetrakisphosphate + H2O <=> D-myo-Inositol 1,4,5-trisphosphate + Orthophosphate (R03434, EC 3.1.3.62). Catalysed by multiple inositol-polyphosphate phosphatase / 2,3-bisphosphoglycerate 3-phosphatase: minpp1b, 124390225.
* 1D-myo-Inositol 1,3,4,5-tetrakisphosphate <=> 1D-myo-Inositol 1,3,4-trisphosphate. ATP + 1D-myo-Inositol 1,3,4-trisphosphate <=> ADP + 1D-myo-Inositol 1,3,4,5-tetrakisphosphate (R03428, EC 2.7.1.159). Catalysed by inositol-1,3,4-trisphosphate 5/6-kinase / inositol-tetrakisphosphate 1-kinase: itpk1a, itpk1b.
* D-myo-Inositol 1,4,5-trisphosphate <=> 1D-myo-Inositol 1,4,5,6-tetrakisphosphate. ATP + D-myo-Inositol 1,4,5-trisphosphate <=> ADP + 1D-myo-Inositol 1,4,5,6-tetrakisphosphate (R05800, EC 2.7.1.151). Catalysed by inositol-polyphosphate multikinase: ipmkb, ipmka.
* 1D-myo-Inositol 1,4,5,6-tetrakisphosphate <=> 1D-myo-Inositol 1,3,4,5,6-pentakisphosphate. ATP + 1D-myo-Inositol 1,4,5,6-tetrakisphosphate <=> ADP + 1D-myo-Inositol 1,3,4,5,6-pentakisphosphate (R05801, EC 2.7.1.151). Catalysed by inositol-polyphosphate multikinase: ipmkb, ipmka.
* Putrescine <=> 4-Aminobutyraldehyde. Putrescine + Oxygen + H2O <=> 4-Aminobutyraldehyde + Ammonia + Hydrogen peroxide (R01151, EC 1.4.3.22). Catalysed by diamine oxidase: aoc1.
* 4-Aminobutyraldehyde <=> 4-Aminobutanoate. 4-Aminobutyraldehyde + NADP+ + H2O <=> 4-Aminobutanoate + NADPH + H+ (R01986, EC 1.2.1.3). Catalysed by aldehyde dehydrogenase (NAD+): aldh16a1, 124380404, aldh3a1, aldh3a2a, aldh3a2b; aldehyde dehydrogenase family 9 member A1: aldh9a1b, aldh9a1a.1; aldehyde dehydrogenase family 7 member A1: aldh7a1.
* 4-Aminobutyraldehyde <=> 4-Aminobutanoate. 4-Aminobutyraldehyde + NAD+ + H2O <=> 4-Aminobutanoate + NADH + H+ (R02549, EC 1.2.1.3). Catalysed by aldehyde dehydrogenase (NAD+): aldh16a1, 124380404, aldh3a1, aldh3a2a, aldh3a2b; aldehyde dehydrogenase family 9 member A1: aldh9a1b, aldh9a1a.1; aldehyde dehydrogenase family 7 member A1: aldh7a1.
* N-Methylputrescine <=> 1-Methylpyrrolinium. N-Methylputrescine + Oxygen + H+ <=> 1-Methylpyrrolinium + Hydrogen peroxide + Ammonia (R04027, EC 1.4.3.21). Catalysed by primary-amine oxidase: aoc2.
* Putrescine <=> N-Acetylputrescine. Acetyl-CoA + Putrescine <=> CoA + N-Acetylputrescine (R01154, EC 2.3.1.57). Catalysed by diamine N-acetyltransferase: 124379305, sat2b (124379356), sat1a.2 (124379505), 124387945.
* Spermidine <=> Spermine. S-Adenosylmethioninamine + Spermidine <=> 5'-Methylthioadenosine + Spermine (R02869, EC 2.5.1.22). Catalysed by spermine synthase: sms (124397780).
* 5-Hydroxy-L-tryptophan <=> 5-Hydroxy-N-formylkynurenine. 5-Hydroxy-L-tryptophan + Oxygen <=> 5-Hydroxy-N-formylkynurenine (R02702, EC 1.13.11.52). Catalysed by indoleamine 2,3-dioxygenase: ido1.
* 5-Hydroxy-N-formylkynurenine <=> 5-Hydroxykynurenine. 5-Hydroxy-N-formylkynurenine + H2O <=> 5-Hydroxykynurenine + Formate (R04911, EC 3.5.1.9). Catalysed by arylformamidase: afmid.
* L-Noradrenaline <=> 3,4-Dihydroxymandelaldehyde. L-Noradrenaline + H2O + Oxygen <=> 3,4-Dihydroxymandelaldehyde + Ammonia + Hydrogen peroxide (R02532, EC 1.4.3.4). Catalysed by monoamine oxidase: maoa, si:ch211-127i16.2.
* 3,4-Dihydroxymandelaldehyde <=> L-Adrenaline. L-Adrenaline + H2O + Oxygen <=> 3,4-Dihydroxymandelaldehyde + Methylamine + Hydrogen peroxide (R02919, EC 1.4.3.4). Catalysed by monoamine oxidase: maoa, si:ch211-127i16.2.
* L-Adrenaline <=> L-Metanephrine. S-Adenosyl-L-methionine + L-Adrenaline <=> S-Adenosyl-L-homocysteine + L-Metanephrine (R02920, EC 2.1.1.6). Catalysed by catechol O-methyltransferase: tomt, comta.
* L-Metanephrine <=> 3-Methoxy-4-hydroxyphenylglycolaldehyde. L-Metanephrine + H2O + Oxygen <=> 3-Methoxy-4-hydroxyphenylglycolaldehyde + Hydrogen peroxide + Methylamine (R04894, EC 1.4.3.4). Catalysed by monoamine oxidase: maoa, si:ch211-127i16.2.
* 3-Methoxy-4-hydroxyphenylglycolaldehyde <=> 3-Methoxy-4-hydroxymandelate. 3-Methoxy-4-hydroxyphenylglycolaldehyde + NAD+ + H2O <=> 3-Methoxy-4-hydroxymandelate + NADH + H+ (R04891, EC 1.2.1.5). Catalysed by aldehyde dehydrogenase (NAD(P)+): aldh3b1.
* 3-Methoxy-4-hydroxyphenylglycolaldehyde <=> 3-Methoxy-4-hydroxymandelate. 3-Methoxy-4-hydroxyphenylglycolaldehyde + NADP+ + H2O <=> 3-Methoxy-4-hydroxymandelate + NADPH + H+ (R04892, EC 1.2.1.5). Catalysed by aldehyde dehydrogenase (NAD(P)+): aldh3b1.
* 3,4-Dihydroxymandelaldehyde <=> 3,4-Dihydroxyphenylethyleneglycol. 3,4-Dihydroxyphenylethyleneglycol + NAD+ <=> 3,4-Dihydroxymandelaldehyde + NADH + H+ (R04880, EC 1.1.1.1). Catalysed by S-(hydroxymethyl)glutathione dehydrogenase / alcohol dehydrogenase: 124385887, adh5, 124401236.
* 3,4-Dihydroxyphenylethyleneglycol <=> 3-Methoxy-4-hydroxyphenylethyleneglycol. S-Adenosyl-L-methionine + 3,4-Dihydroxyphenylethyleneglycol <=> S-Adenosyl-L-homocysteine + 3-Methoxy-4-hydroxyphenylethyleneglycol (R04881, EC 2.1.1.6). Catalysed by catechol O-methyltransferase: tomt, comta.
* 3,4-Dihydroxymandelaldehyde <=> 3,4-Dihydroxymandelate. 3,4-Dihydroxymandelaldehyde + NAD+ + H2O <=> 3,4-Dihydroxymandelate + NADH + H+ (R04882, EC 1.2.1.5). Catalysed by aldehyde dehydrogenase (NAD(P)+): aldh3b1.
* 3,4-Dihydroxymandelate <=> 3-Methoxy-4-hydroxymandelate. S-Adenosyl-L-methionine + 3,4-Dihydroxymandelate <=> S-Adenosyl-L-homocysteine + 3-Methoxy-4-hydroxymandelate (R04887, EC 2.1.1.6). Catalysed by catechol O-methyltransferase: tomt, comta.
* 3,4-Dihydroxymandelaldehyde <=> 3,4-Dihydroxymandelate. 3,4-Dihydroxymandelaldehyde + NADP+ + H2O <=> 3,4-Dihydroxymandelate + NADPH + H+ (R04883, EC 1.2.1.5). Catalysed by aldehyde dehydrogenase (NAD(P)+): aldh3b1.
* L-Noradrenaline <=> L-Normetanephrine. S-Adenosyl-L-methionine + L-Noradrenaline <=> S-Adenosyl-L-homocysteine + L-Normetanephrine (R02534, EC 2.1.1.6). Catalysed by catechol O-methyltransferase: tomt, comta.
* L-Normetanephrine <=> 3-Methoxy-4-hydroxyphenylglycolaldehyde. L-Normetanephrine + H2O + Oxygen <=> 3-Methoxy-4-hydroxyphenylglycolaldehyde + Ammonia + Hydrogen peroxide (R04893, EC 1.4.3.4). Catalysed by monoamine oxidase: maoa, si:ch211-127i16.2.
* 3'-Phosphoadenylyl sulfate <=> Adenylyl sulfate. 3'-Phosphoadenylyl sulfate + H2O <=> Adenylyl sulfate + Orthophosphate (R00508, EC 3.1.3.7). Catalysed by 3'(2'), 5'-bisphosphate nucleotidase: bpnt1 (124377423); Golgi-resident PAP phosphatase: bpnt2 (124403185).
* D-Galactose <=> Galactitol. D-Galactose + NADH + H+ <=> Galactitol + NAD+ (R01093, EC 1.1.1.21). Catalysed by aldehyde reductase: 124400938.
* D-Galactose <=> Galactitol. D-Galactose + NADPH + H+ <=> Galactitol + NADP+ (R01095, EC 1.1.1.21). Catalysed by aldehyde reductase: 124400938.
* UDP-alpha-D-galactose <=> Lactose. UDP-alpha-D-galactose + D-Glucose <=> UDP + Lactose (R00503, EC 2.4.1.22). Catalysed by beta-1,4-galactosyltransferase 1: 124381523, b4galt1l; beta-1,4-galactosyltransferase 2: b4galt2.
* Lactose <=> alpha-D-Glucose + D-Galactose. Lactose + H2O <=> alpha-D-Glucose + D-Galactose (R01678, EC 3.2.1.108, 3.2.1.23). Catalysed by lactase-phlorizin hydrolase: 124380192; beta-galactosidase: glb1.
* 1-Alkyl-2-acylglycerol <=> 1-Alkyl-2-acylglycerophosphoethanolamine. CDP-ethanolamine + 1-Alkyl-2-acylglycerol <=> CMP + 1-Alkyl-2-acylglycerophosphoethanolamine (R06364, EC 2.7.8.1). Catalysed by ethanolaminephosphotransferase: selenoi; choline/ethanolamine phosphotransferase: cept1a, cept1b.
* sn-Glycerol 3-phosphate <=> Glycerone phosphate. sn-Glycerol 3-phosphate + NAD+ <=> Glycerone phosphate + NADH + H+ (R00842, EC 1.1.1.8). Catalysed by glycerol-3-phosphate dehydrogenase (NAD+): gpd1l (124383909), gpd1a (124399968), gpd1b (124402606).
* sn-Glycerol 3-phosphate <=> Glycerol. ATP + Glycerol <=> ADP + sn-Glycerol 3-phosphate (R00847, EC 2.7.1.30). Catalysed by glycerol kinase: gk (124378117), 124382826.
* sn-Glycerol 3-phosphate <=> Glycerone phosphate. sn-Glycerol 3-phosphate + FAD <=> Glycerone phosphate + FADH2 (R00848, EC 1.1.5.3). Catalysed by glycerol-3-phosphate dehydrogenase: gpd2 (124383069).
* Acylglycerone phosphate <=> O-Alkylglycerone phosphate. Acylglycerone phosphate + Long-chain alcohol <=> O-Alkylglycerone phosphate + Long-chain acid anion (R04311, EC 2.5.1.26). Catalysed by alkyldihydroxyacetonephosphate synthase: agps (124382831).
* 1-Alkyl-2-acetyl-sn-glycerol <=> 2-Acetyl-1-alkyl-sn-glycero-3-phosphocholine. CDP-choline + 1-Alkyl-2-acetyl-sn-glycerol <=> CMP + 2-Acetyl-1-alkyl-sn-glycero-3-phosphocholine (R04321, EC 2.7.8.2). Catalysed by diacylglycerol cholinephosphotransferase: chpt1; choline/ethanolamine phosphotransferase: cept1a, cept1b.
* 2-Acetyl-1-alkyl-sn-glycero-3-phosphocholine <=> 1-Organyl-2-lyso-sn-glycero-3-phosphocholine. Acetyl-CoA + 1-Organyl-2-lyso-sn-glycero-3-phosphocholine <=> CoA + 2-Acetyl-1-alkyl-sn-glycero-3-phosphocholine (R03437, EC 2.3.1.67). Catalysed by lysophosphatidylcholine acyltransferase / lyso-PAF acetyltransferase: lpcat2 (124380145), lpcat1 (124382001), 124383835; lysophospholipid acyltransferase: lpcat4 (124381549).
* 1-Organyl-2-lyso-sn-glycero-3-phosphocholine <=> 1-Radyl-2-acyl-sn-glycero-3-phosphocholine. Acyl-CoA + 1-Organyl-2-lyso-sn-glycero-3-phosphocholine <=> CoA + 1-Radyl-2-acyl-sn-glycero-3-phosphocholine (R03438, EC 2.3.1.23). Catalysed by lysophosphatidylcholine acyltransferase / lyso-PAF acetyltransferase: lpcat2, lpcat1, 124383835.
* 1-Organyl-2-lyso-sn-glycero-3-phosphocholine <=> 1-Radyl-2-acyl-sn-glycero-3-phosphocholine. 1-Radyl-2-acyl-sn-glycero-3-phosphocholine + H2O <=> 1-Organyl-2-lyso-sn-glycero-3-phosphocholine + Carboxylate (R07387, EC 3.1.1.4). Catalysed by secretory phospholipase A2: pla2g10, pla2g12a, pla2g12b, 124378303, 124393667, 124393676, pla2g3, 124394058, proca1, pla2g1b; phospholipase B1, membrane-associated: 124377462, plb1; cytosolic phospholipase A2: pla2g4ab, 124389590, 124390484, pla2g4aa; calcium-independent phospholipase A2: pla2g6; HRAS-like suppressor 3: 124386005.
* 2-Acetyl-1-alkyl-sn-glycero-3-phosphocholine <=> 1-Organyl-2-lyso-sn-glycero-3-phosphocholine. 2-Acetyl-1-alkyl-sn-glycero-3-phosphocholine + H2O <=> 1-Organyl-2-lyso-sn-glycero-3-phosphocholine + Acetate (R04452, EC 3.1.1.47). Catalysed by platelet-activating factor acetylhydrolase: pla2g7 (124376680); platelet-activating factor acetylhydrolase IB subunit alpha: pafah1b1a (124394657), pafah1b1b (124398079); platelet-activating factor acetylhydrolase IB subunit beta/gamma: pafah1b2 (124379269), pafah1b3 (124385090).
* 1,2-Diacyl-sn-glycerol <=> Phosphatidate. ATP + 1,2-Diacyl-sn-glycerol <=> ADP + Phosphatidate (R02240, EC 2.7.1.107). Catalysed by diacylglycerol kinase (ATP): dgkza (124379611), dgkh (124382501), dgkg (124382771), dgke (124385613), si:dkey-172j4.3 (124386850), dgkzb (124392609), 124394147, 124396637, dgkaa (124398883), dgki (124401080).
* N-Acetyl-D-glucosamine 6-phosphate <=> D-Glucosamine 6-phosphate. N-Acetyl-D-glucosamine 6-phosphate + H2O <=> D-Glucosamine 6-phosphate + Acetate (R02059, EC 3.5.1.25). Catalysed by N-acetylglucosamine-6-phosphate deacetylase: amdhd2 (124382021).
* cis-4-Hydroxy-D-proline <=> 1-Pyrroline-4-hydroxy-2-carboxylate. cis-4-Hydroxy-D-proline + Oxygen <=> 1-Pyrroline-4-hydroxy-2-carboxylate + Hydrogen peroxide (R04221, EC 1.4.3.3). Catalysed by D-amino-acid oxidase: 124380481.
* 3-(Methylthio)propanoate <=> 1,2-Dihydroxy-5-(methylthio)pent-1-en-3-one. 1,2-Dihydroxy-5-(methylthio)pent-1-en-3-one + Oxygen <=> 3-(Methylthio)propanoate + Formate + CO (R07363, EC 1.13.11.53). Catalysed by 1,2-dihydroxy-3-keto-5-methylthiopentene dioxygenase: adi1.
* Ethylene oxide <=> Ethylene glycol. Ethylene oxide + H2O <=> Ethylene glycol (R05842, EC 3.3.2.10). Catalysed by soluble epoxide hydrolase / lipid-phosphate phosphatase: ephx2 (124390354).
* Phytic acid <=> 1-Diphosinositol pentakisphosphate. ATP + Phytic acid <=> ADP + 1-Diphosinositol pentakisphosphate (R05799, EC 2.7.4.24). Catalysed by inositol-hexakisphosphate/diphosphoinositol-pentakisphosphate 1-kinase: ppip5k1a (124379856), ppip5k1b (124385884), ppip5k2 (124393196).
* 1-Diphosinositol pentakisphosphate <=> 1D-myo-Inositol 1,5-bis(diphosphate) 2,3,4,6-tetrakisphosphate. ATP + 1-Diphosinositol pentakisphosphate <=> ADP + 1D-myo-Inositol 1,5-bis(diphosphate) 2,3,4,6-tetrakisphosphate (R10548, EC 2.7.4.21). Catalysed by inositol-hexakisphosphate 5-kinase: ip6k2a (124390308), ip6k2b (124391378), ip6k1 (124402263).
* Phytic acid <=> 5-PP-InsP5. ATP + Phytic acid <=> ADP + 5-PP-InsP5 (R09087, EC 2.7.4.21). Catalysed by inositol-hexakisphosphate 5-kinase: ip6k2a, ip6k2b, ip6k1.
* 5-PP-InsP5 <=> 1D-myo-Inositol 1,5-bis(diphosphate) 2,3,4,6-tetrakisphosphate. ATP + 5-PP-InsP5 <=> ADP + 1D-myo-Inositol 1,5-bis(diphosphate) 2,3,4,6-tetrakisphosphate (R08964, EC 2.7.4.24). Catalysed by inositol-hexakisphosphate/diphosphoinositol-pentakisphosphate 1-kinase: ppip5k1a, ppip5k1b, ppip5k2.
* Calcidiol <=> Secalciferol. Calcidiol + 2 Reduced adrenal ferredoxin + 2 H+ + Oxygen <=> Secalciferol + 2 Oxidized adrenal ferredoxin + H2O (R09516, EC 1.14.15.16). Catalysed by vitamin D3 24-hydroxylase: cyp24a1 (124388872).
* Calcitriol <=> Calcitetrol. Calcitriol + 2 Reduced adrenal ferredoxin + 2 H+ + Oxygen <=> Calcitetrol + 2 Oxidized adrenal ferredoxin + H2O (R09515, EC 1.14.15.16). Catalysed by vitamin D3 24-hydroxylase: cyp24a1.
* 1-Acylglycerol <=> 1-Acyl-sn-glycerol 3-phosphate. ATP + 1-Acylglycerol <=> ADP + 1-Acyl-sn-glycerol 3-phosphate (R02757, EC 2.7.1.94). Catalysed by acylglycerol kinase: agk (124395530).
* 1-Acylglycerol <=> 1,2-Diacyl-sn-glycerol. Acyl-CoA + 1-Acylglycerol <=> CoA + 1,2-Diacyl-sn-glycerol (R03755, EC 2.3.1.22). Catalysed by 2-acylglycerol O-acyltransferase 2: mogat2 (124393579), mogat3a (124398851).
* 1-Acylglycerol <=> 1,2-Diacyl-sn-glycerol. 2,3-Dehydroacyl-CoA + 1-Acylglycerol <=> CoA + 1,2-Diacyl-sn-glycerol (R03756, EC 2.3.1.22). Catalysed by 2-acylglycerol O-acyltransferase 2: mogat2, mogat3a.
* Globotriaosylceramide <=> Globoside. H2O + Globoside <=> N-Acetyl-D-galactosamine + Globotriaosylceramide (R05963, EC 3.2.1.52). Catalysed by hexosaminidase: hexb, hexa.
* Galactosylgloboside <=> Monosialylgalactosylgloboside. CMP-N-acetylneuraminate + Galactosylgloboside <=> CMP + Monosialylgalactosylgloboside (R05967, EC 2.4.3.2). Catalysed by beta-galactoside alpha-2,3-sialyltransferase (sialyltransferase 4A): 124392891; beta-galactoside alpha-2,3-sialyltransferase (sialyltransferase 4B): st3gal2.
* Monosialylgalactosylgloboside <=> V3(NeuAc)2-Gb5Cer. Monosialylgalactosylgloboside + CMP-N-acetylneuraminate <=> V3(NeuAc)2-Gb5Cer + CMP (R13175, EC 2.4.3.8). Catalysed by alpha-N-acetylneuraminate alpha-2,8-sialyltransferase (sialyltransferase 8A): st8sia1.
* GM3 <=> GM2. UDP-N-acetyl-D-galactosamine + GM3 <=> UDP + GM2 (R05939, EC 2.4.1.92). Catalysed by (N-Acetylneuraminyl)-galactosylglucosylceramide N-acetylgalactosaminyltransferase: b4galnt1b (124390265).
* GM2 <=> GM1. UDP-D-galactose + GM2 <=> UDP + GM1 (R05941, EC 2.4.1.62). Catalysed by ganglioside galactosyltransferase: b3galt4 (124400434).
* GM1 <=> GD1a. CMP-N-acetylneuraminate + GM1 <=> CMP + GD1a (R05942, EC 2.4.3.2). Catalysed by beta-galactoside alpha-2,3-sialyltransferase (sialyltransferase 4A): 124392891; beta-galactoside alpha-2,3-sialyltransferase (sialyltransferase 4B): st3gal2.
* GD1a <=> GT1a. CMP-N-acetylneuraminate + GD1a <=> CMP + GT1a (R05943, EC 2.4.3.-). Catalysed by alpha-N-acetyl-neuraminate alpha-2,8-sialyltransferase (sialyltransferase 8E): st8sia5.
* GM2 <=> GM1. GM1 + H2O <=> GM2 + D-Galactose (R06010, EC 3.2.1.23). Catalysed by beta-galactosidase: glb1.
* GM3 <=> GM2. GM2 + H2O <=> GM3 + N-Acetyl-D-galactosamine (R06004, EC 3.2.1.52). Catalysed by hexosaminidase: hexb, hexa.
* GD3 <=> GD2. UDP-N-acetyl-D-galactosamine + GD3 <=> UDP + GD2 (R05946, EC 2.4.1.92). Catalysed by (N-Acetylneuraminyl)-galactosylglucosylceramide N-acetylgalactosaminyltransferase: b4galnt1b.
* GD2 <=> GD1b. UDP-D-galactose + GD2 <=> UDP + GD1b (R05948, EC 2.4.1.62). Catalysed by ganglioside galactosyltransferase: b3galt4.
* GD1b <=> GT1b. CMP-N-acetylneuraminate + GD1b <=> CMP + GT1b (R05949, EC 2.4.3.2). Catalysed by beta-galactoside alpha-2,3-sialyltransferase (sialyltransferase 4A): 124392891; beta-galactoside alpha-2,3-sialyltransferase (sialyltransferase 4B): st3gal2.
* GT1b <=> GQ1b. CMP-N-acetylneuraminate + GT1b <=> CMP + GQ1b (R05950, EC 2.4.99.-). Catalysed by alpha-N-acetyl-neuraminate alpha-2,8-sialyltransferase (sialyltransferase 8E): st8sia5.
* GT3 <=> GT2. UDP-N-acetyl-D-galactosamine + GT3 <=> UDP + GT2 (R05952, EC 2.4.1.92). Catalysed by (N-Acetylneuraminyl)-galactosylglucosylceramide N-acetylgalactosaminyltransferase: b4galnt1b.
* GT2 <=> GT1c. UDP-D-galactose + GT2 <=> UDP + GT1c (R05953, EC 2.4.1.62). Catalysed by ganglioside galactosyltransferase: b3galt4.
* Choline phosphate <=> Choline. Choline phosphate + H2O <=> Choline + Orthophosphate (R06871, EC 3.1.3.75). Catalysed by phosphoethanolamine/phosphocholine phosphatase: 124388544, phospho1 (124397099).
* Phosphatidylethanolamine <=> Phosphatidate. Phosphatidylethanolamine + H2O <=> Ethanolamine + Phosphatidate (R02051, EC 3.1.4.4). Catalysed by phospholipase D1/2: pld1b, pld2, si:ch211-168k14.2, pld1a; phospholipase D3/4: 124389840, pld3.
* Phosphatidylethanolamine <=> Phosphatidylserine. Phosphatidylethanolamine + L-Serine <=> Phosphatidylserine + Ethanolamine (R07376, EC 2.7.8.29). Catalysed by phosphatidylserine synthase 2: ptdss2 (124392677).
* CDP-diacylglycerol <=> Phosphatidylglycerophosphate. CDP-diacylglycerol + sn-Glycerol 3-phosphate <=> CMP + Phosphatidylglycerophosphate (R01801, EC 2.7.8.5). Catalysed by CDP-diacylglycerol---glycerol-3-phosphate 3-phosphatidyltransferase: 124388643.
* CDP-diacylglycerol + Phosphatidylglycerol <=> Cardiolipin. Phosphatidylglycerol + CDP-diacylglycerol <=> Cardiolipin + CMP (R02030, EC 2.7.8.41). Catalysed by cardiolipin synthase (CMP-forming): 124389636, crls1 (124390214).
* D-Glucose 6-phosphate <=> D-Glucose. ATP + D-Glucose <=> ADP + D-Glucose 6-phosphate (R00299, EC 2.7.1.1, 2.7.1.2). Catalysed by hexokinase: hk1, hkdc1, hk2; glucokinase: gck.
* D-Glucose 6-phosphate <=> D-Glucose. D-Glucose 6-phosphate + H2O <=> D-Glucose + Orthophosphate (R00303, EC 3.1.3.9). Catalysed by glucose-6-phosphatase: g6pc1a.2, g6pc3, g6pc1a.1.
* D-Glucose 6-phosphate <=> D-Fructose 6-phosphate (R00771, EC 5.3.1.9). Catalysed by glucose-6-phosphate isomerase: gpia, gpib.
* D-Glucose 6-phosphate <=> 1D-myo-Inositol 3-phosphate (R07324, EC 5.5.1.4). Catalysed by myo-inositol-1-phosphate synthase: 124403450.
* D-Ornithine <=> 5-Amino-2-oxopentanoic acid. D-Ornithine + H2O + Oxygen <=> 5-Amino-2-oxopentanoic acid + Ammonia + Hydrogen peroxide (R02457, EC 1.4.3.3). Catalysed by D-amino-acid oxidase: 124380481.
* Lactosylceramide <=> Glucosylceramide. Lactosylceramide + H2O <=> Glucosylceramide + D-Galactose (R03355, EC 3.2.1.23). Catalysed by beta-galactosidase: glb1.
* Lactosylceramide <=> GA2. UDP-N-acetyl-D-galactosamine + Lactosylceramide <=> UDP + GA2 (R05938, EC 2.4.1.92). Catalysed by (N-Acetylneuraminyl)-galactosylglucosylceramide N-acetylgalactosaminyltransferase: b4galnt1b.
* GA2 <=> Asialo-GM1. UDP-D-galactose + GA2 <=> UDP + Asialo-GM1 (R05956, EC 2.4.1.62). Catalysed by ganglioside galactosyltransferase: b3galt4.
